# Protein export - Chlamydia psittaci C19/98
KEGG pathway chc03060
Organism: Chlamydia psittaci C19/98 (Prokaryotes > Bacteria > Chlamydiota > Chlamydia)
Projected from a reference pathway through KEGG orthologs, so not all of it need apply to this organism.
Class: Genetic Information Processing > Folding, sorting and degradation

[Genes]
secY (CPS0C_0126): preprotein translocase subunit [K03076]
secE (CPS0C_0756): preprotein translocase subunit secE [K03073]
secG (CPS0C_0348): preprotein translocase subunit [K03075]
secD (CPS0C_0205): bifunctional preprotein translocase subunit SecD/SecF [K12257]
yajC (CPS0C_0949): preprotein translocase subunit [K03210]
yidC (CPS0C_0520): putative inner membrane protein translocase component YidC [K03217]
secA (CPS0C_0999): preprotein translocase SecA subunit [K03070; EC 7.4.2.8]
ffh (CPS0C_0715): signal recognition particle protein [K03106; EC 3.6.5.4]
ftsY (CPS0C_0853): putative cell division protein [K03110]
lepB (CPS0C_0720): signal peptidase I [K03100; EC 3.4.21.89]
lspA (CPS0C_0240): lipoprotein signal peptidase [K03101; EC 3.4.23.36]
